Homologous recombination - Yersinia pestis Antiqua (biovar Antiqua)
KEGG pathway ypa03440
Organism: Yersinia pestis Antiqua (biovar Antiqua) (Prokaryotes > Bacteria > Enterobacteria > Yersinia)
The steps and any description are KEGG's general ones. This genome's genes are matched to them by orthology.
Class: Genetic Information Processing > Replication and repair

## Genes
* YPA_0379: exonuclease RecJ [K07462; EC 3.1.-.-]
* YPA_3960: single-strand binding protein [K03111]
* YPA_4141: DNA replication and repair protein RecF [K03629]
* YPA_2454: DNA replication and repair protein RecO [K03584]
* YPA_2614: DNA replication and repair protein RecR [K06187]
* YPA_2838: RecA protein [K03553]
* YPA_3525: DNA polymerase I [K02335; EC 2.7.7.7]
* YPA_1440: Holliday junction DNA helicase subunit RuvA [K03550]
* YPA_1441: Holliday junction DNA helicase subunit RuvB [K03551; EC 5.6.2.4]
* YPA_1438: Holliday junction endonuclease RuvC [K01159; EC 3.1.21.10]
* YPA_3506: ATP-dependent DNA helicase RecG [K03655; EC 5.6.2.4]
* YPA_0492: DNA helicase/exodeoxyribonuclease V, beta subunit [K03582; EC 3.1.11.5]
* YPA_0490: DNA helicase/exodeoxyribonuclease V, gamma subunit [K03583; EC 3.1.11.5]
* YPA_0493: DNA helicase/exodeoxyribonuclease V, alpha subunit [K03581; EC 3.1.11.5]
* YPA_0535: DNA polymerase III, alpha subunit [K02337; EC 2.7.7.7]
* YPA_MT0059: DNA polymerase III [K02337; EC 2.7.7.7]
* YPA_4142: DNA polymerase III, beta subunit [K02338; EC 2.7.7.7]
* YPA_2616: DNA polymerase III, gamma subunit / DNA polymerase III, tau subunit [K02343; EC 2.7.7.7]
* YPA_2489: DNA polymerase III, delta subunit [K02340; EC 2.7.7.7]
* YPA_1919: DNA polymerase III, delta prime subunit [K02341; EC 2.7.7.7]
* YPA_0560: DNA polymerase III, epsilon subunit [K02342; EC 2.7.7.7]
* YPA_1157: DNA polymerase III, theta subunit [K02345; EC 2.7.7.7]
* YPA_2943: DNA polymerase III, chi subunit [K02339; EC 2.7.7.7]
* YPA_3856: DNA polymerase III, psi subunit [K02344; EC 2.7.7.7]
* YPA_0259: replication restart DNA helicase PriA [K04066; EC 5.6.2.4]
* YPA_0088: restart primosome assembly protein PriB [K02686]
* YPA_2619: restart primosome assembly protein PriC [K04067]
